Escherichia coli str. K-12 substr. MG1655 merged with RP_model_1_1 (brsynth/rptools): metacyc:NAD salvage pathway I
Organism: Escherichia coli K-12
4 reactions and 5 genes.
The model file names no subsystems; reactions are grouped by the subsystem or pathway that their identifiers have in BiGG, VMH, KEGG or MetaCyc, so a group may be only a fragment of its pathway.

reaction | equation | compartment | EC | gene rule | PMID
R1AB5D34A | H2O + nicotinamide => NH4(+) + nicotinate | cytoplasm | 3.5.1.19 | PNCA_ECOLI | -
R466535EF | H2O + nicotinate + ATP + 5-phospho-alpha-D-ribose 1-diphosphate => diphosphate + nicotinate beta-D-ribonucleotide + ADP + phosphate | cytoplasm | 6.3.4.21 | PNCB_ECOLI | -
RF1991C64 | diphosphate + deamido-NAD(+) <=> H(+) + nicotinate beta-D-ribonucleotide + ATP | cytoplasm | 2.7.7.1, 2.7.7.18 | NADD_ECOLI | -
R5DC2DBC2 | H2O + NAD(+) => 2 H(+) + AMP + beta-nicotinamide D-ribonucleotide | cytoplasm | 3.6.1.22, 3.6.1.9 | DNLJ_ECOLI or NUDC_ECOLI | -

Genes: PNCA_ECOLI, PNCB_ECOLI, DNLJ_ECOLI, NUDC_ECOLI, NADD_ECOLI